iJM658 (AndrasHartmann/OptPipe): Valine, leucine and isoleucine biosynthesis
Organism: an organism or community that the file does not name
15 reactions.
The model file names no subsystems; reactions are grouped by the subsystem or pathway that their identifiers have in BiGG, VMH, KEGG or MetaCyc, so a group may be only a fragment of its pathway.

1. 3-isopropylmalate/(R)-2-methylmalate dehydratase (R03896)
   (R)-2-Methylmalate → H2O + 2-Methylmaleate  (cytoplasm)

2. 3-isopropylmalate/(R)-2-methylmalate dehydratase (R03898)
   H2O + 2-Methylmaleate → D-erythro-3-Methylmalate  (cytoplasm)

3. 3-isopropylmalate dehydrogenase (R00994)
   NAD+ + D-erythro-3-Methylmalate → NADH + CO2 + 2-Oxobutanoate  (cytoplasm)

4. ketol-acid reductoisomerase (ilvC) (R05069)
   (S)-2-Aceto-2-hydroxybutanoate ⇌ (R)-3-Hydroxy-3-methyl-2-oxopentanoate  (cytoplasm)

5. ketol-acid reductoisomerase (ilvC) (R05068)
   H+ + NADPH + (R)-3-Hydroxy-3-methyl-2-oxopentanoate ⇌ NADP+ + (R)-2,3-Dihydroxy-3-methylpentanoate  (cytoplasm)

6. dihydroxy-acid dehydratase (ilvD) (R05070)
   (R)-2,3-Dihydroxy-3-methylpentanoate → H2O + (S)-3-Methyl-2-oxopentanoic acid  (cytoplasm)

7. ketol-acid reductoisomerase (ilvC) (R05071)
   (S)-2-Acetolactate ⇌ 3-Hydroxy-3-methyl-2-oxobutanoic acid  (cytoplasm)

8. ketol-acid reductoisomerase (ilvC) (R04440)
   H+ + NADPH + 3-Hydroxy-3-methyl-2-oxobutanoic acid ⇌ NADP+ + 2,3-dihydroxy-3-methylbutanoic acid  (cytoplasm)

9. dihydroxy-acid dehydratase (ilvD) (R04441/R01209)
   2,3-dihydroxy-3-methylbutanoic acid → H2O + 3-Methyl-2-oxobutanoic acid  (cytoplasm)

10. valine--pyruvate aminotransferase (avtA) (R01215)
   L-Alanine + 3-Methyl-2-oxobutanoic acid ⇌ Pyruvate + L-Valine  (cytoplasm)

11. 2-isopropylmalate synthase (leuA) (R01213)
   H2O + Acetyl-CoA + 3-Methyl-2-oxobutanoic acid → H+ + CoA + (2S)-2-Isopropylmalate  (cytoplasm)

12. 3-isopropylmalate/(R)-2-methylmalate dehydratase (leuC and leuD) (R03968)
   (2S)-2-Isopropylmalate ⇌ H2O + 2-Isopropylmaleate  (cytoplasm)

13. 3-isopropylmalate dehydratase (R04001)
   H2O + 2-Isopropylmaleate ⇌ (2R,3S)-3-Isopropylmalate  (cytoplasm)

14. 3-isopropylmalate dehydrogenase (leuB) (R04426)
   NAD+ + (2R,3S)-3-Isopropylmalate → H+ + NADH + (2S)-2-Isopropyl-3-oxosuccinate  (cytoplasm)

15. spontaneous (R01652)
   H+ + (2S)-2-Isopropyl-3-oxosuccinate → CO2 + 4-Methyl-2-oxopentanoate  (cytoplasm)